Glycerophospholipid metabolism in Saccharomyces cerevisiae S288C (part 5 of 5)
Subsystem of sboModelWorkspacePostProteins (franciscozorrilla/Chalmers-iGEM2018), a genome-scale metabolic model of Saccharomyces cerevisiae S288C. It holds 572 reactions and 41 genes.

435. PS decarboxylase (1-16:0, 2-18:1), Golgi membrane (r_2476), EC 4.1.1.65
   H+ + phosphatidyl-L-serine (1-16:0, 2-18:1) → CO2 + phosphatidylethanolamine (1-16:0, 2-18:1)  (Golgi membrane)
   Genes: PSD2

436. PS decarboxylase (1-16:1, 2-18:1), Golgi membrane (r_2477), EC 4.1.1.65
   H+ + phosphatidyl-L-serine (1-16:1, 2-18:1) → CO2 + phosphatidylethanolamine (1-16:1, 2-18:1)  (Golgi membrane)
   Genes: PSD2

437. PS decarboxylase (1-18:0, 2-18:1), Golgi membrane (r_2478), EC 4.1.1.65
   H+ + phosphatidyl-L-serine (1-18:0, 2-18:1) → CO2 + phosphatidylethanolamine (1-18:0, 2-18:1)  (Golgi membrane)
   Genes: PSD2

438. PS decarboxylase (1-18:1, 2-18:1), Golgi membrane (r_2479), EC 4.1.1.65
   H+ + phosphatidyl-L-serine (1-18:1, 2-18:1) → CO2 + phosphatidylethanolamine (1-18:1, 2-18:1)  (Golgi membrane)
   Genes: PSD2

439. PS decarboxylase (1-16:0, 2-16:1), vacuolar membrane (r_2480), EC 4.1.1.65
   phosphatidyl-L-serine (1-16:0, 2-16:1) + H+ → CO2 + phosphatidylethanolamine (1-16:0, 2-16:1)  (vacuolar membrane)
   Genes: PSD2

440. PS decarboxylase (1-16:1, 2-16:1), vacuolar membrane (r_2481), EC 4.1.1.65
   H+ + phosphatidyl-L-serine (1-16:1, 2-16:1) → CO2 + phosphatidylethanolamine (1-16:1, 2-16:1)  (vacuolar membrane)
   Genes: PSD2

441. PS decarboxylase (1-18:0, 2-16:1), vacuolar membrane (r_2482), EC 4.1.1.65
   H+ + phosphatidyl-L-serine (1-18:0, 2-16:1) → CO2 + phosphatidylethanolamine (1-18:0, 2-16:1)  (vacuolar membrane)
   Genes: PSD2

442. PS decarboxylase (1-18:1, 2-16:1), vacuolar membrane (r_2483), EC 4.1.1.65
   H+ + phosphatidyl-L-serine (1-18:1, 2-16:1) → CO2 + phosphatidylethanolamine (1-18:1, 2-16:1)  (vacuolar membrane)
   Genes: PSD2

443. PS decarboxylase (1-16:0, 2-18:1), vacuolar membrane (r_2484), EC 4.1.1.65
   H+ + phosphatidyl-L-serine (1-16:0, 2-18:1) → CO2 + phosphatidylethanolamine (1-16:0, 2-18:1)  (vacuolar membrane)
   Genes: PSD2

444. PS decarboxylase (1-16:1, 2-18:1), vacuolar membrane (r_2485), EC 4.1.1.65
   H+ + phosphatidyl-L-serine (1-16:1, 2-18:1) → CO2 + phosphatidylethanolamine (1-16:1, 2-18:1)  (vacuolar membrane)
   Genes: PSD2

445. PS decarboxylase (1-18:0, 2-18:1), vacuolar membrane (r_2486), EC 4.1.1.65
   H+ + phosphatidyl-L-serine (1-18:0, 2-18:1) → CO2 + phosphatidylethanolamine (1-18:0, 2-18:1)  (vacuolar membrane)
   Genes: PSD2

446. PS decarboxylase (1-18:1, 2-18:1), vacuolar membrane (r_2487), EC 4.1.1.65
   H+ + phosphatidyl-L-serine (1-18:1, 2-18:1) → CO2 + phosphatidylethanolamine (1-18:1, 2-18:1)  (vacuolar membrane)
   Genes: PSD2

447. PC phospholipase B (1-16:0, 2-16:1), cell envelope (r_3034), EC 3.1.1.5
   phosphatidylcholine (1-16:0, 2-16:1) + H2O → H+ + 1-acylglycerophosphocholine (16:0) + palmitoleate  (cell envelope)
   Genes: PLB1

448. LPC phospholipase B (16:0), cell envelope (r_3042), EC 3.1.1.5
   H2O + 1-acylglycerophosphocholine (16:0) → H+ + sn-glycero-3-phosphocholine + palmitate  (cell envelope)
   Genes: PLB1

449. PC phospholipase B (1-16:1, 2-16:1), cell envelope (r_3035), EC 3.1.1.5
   H2O + phosphatidylcholine (1-16:1, 2-16:1) → H+ + palmitoleate + 1-acylglycerophosphocholine (16:1)  (cell envelope)
   Genes: PLB1

450. LPC phospholipase B (16:1), cell envelope (r_3043), EC 3.1.1.5
   H2O + 1-acylglycerophosphocholine (16:1) → H+ + sn-glycero-3-phosphocholine + palmitoleate  (cell envelope)
   Genes: PLB1

451. PC phospholipase B (1-18:0, 2-16:1), cell envelope (r_3036), EC 3.1.1.5
   H2O + phosphatidylcholine (1-18:0, 2-16:1) → H+ + palmitoleate + 1-acylglycerophosphocholine (18:0)  (cell envelope)
   Genes: PLB1

452. LPC phospholipase B (18:0), cell envelope (r_3044), EC 3.1.1.5
   H2O + 1-acylglycerophosphocholine (18:0) → H+ + sn-glycero-3-phosphocholine + stearate  (cell envelope)
   Genes: PLB1

453. PC phospholipase B (1-18:1, 2-16:1), cell envelope (r_3037), EC 3.1.1.5
   H2O + phosphatidylcholine (1-18:1, 2-16:1) → H+ + palmitoleate + 1-acylglycerophosphocholine (18:1)  (cell envelope)
   Genes: PLB1

454. LPC phospholipase B (18:1), cell envelope (r_3045), EC 3.1.1.5
   H2O + 1-acylglycerophosphocholine (18:1) → H+ + sn-glycero-3-phosphocholine + oleate  (cell envelope)
   Genes: PLB1

455. PC phospholipase B (1-16:0, 2-18:1), cell envelope (r_3038), EC 3.1.1.5
   H2O + phosphatidylcholine (1-16:0, 2-18:1) → H+ + 1-acylglycerophosphocholine (16:0) + oleate  (cell envelope)
   Genes: PLB1

456. PC phospholipase B (1-16:1, 2-18:1), cell envelope (r_3039), EC 3.1.1.5
   H2O + phosphatidylcholine (1-16:1, 2-18:1) → H+ + 1-acylglycerophosphocholine (16:1) + oleate  (cell envelope)
   Genes: PLB1

457. PC phospholipase B (1-18:0, 2-18:1), cell envelope (r_3040), EC 3.1.1.5
   H2O + phosphatidylcholine (1-18:0, 2-18:1) → H+ + 1-acylglycerophosphocholine (18:0) + oleate  (cell envelope)
   Genes: PLB1

458. PC phospholipase B (1-18:1, 2-18:1), cell envelope (r_3041), EC 3.1.1.5
   H2O + phosphatidylcholine (1-18:1, 2-18:1) → H+ + 1-acylglycerophosphocholine (18:1) + oleate  (cell envelope)
   Genes: PLB1

459. PE phospholipase B (1-16:0, 2-16:1), cell envelope (r_3046), EC 3.1.1.5
   H2O + phosphatidylethanolamine (1-16:0, 2-16:1) → H+ + palmitoleate + 1-acylglycerophosphoethanolamine (16:0)  (cell envelope)
   Genes: PLB2 or PLB1

460. LPE phospholipase B (16:0), cell envelope (r_3054), EC 3.1.1.5
   H2O + 1-acylglycerophosphoethanolamine (16:0) → H+ + palmitate + sn-glycero-3-phosphoethanolamine  (cell envelope)
   Genes: PLB2 or PLB1

461. PE phospholipase B (1-16:1, 2-16:1), cell envelope (r_3047), EC 3.1.1.5
   H2O + phosphatidylethanolamine (1-16:1, 2-16:1) → H+ + palmitoleate + 1-acylglycerophosphoethanolamine (16:1)  (cell envelope)
   Genes: PLB2 or PLB1

462. LPE phospholipase B (16:1), cell envelope (r_3055), EC 3.1.1.5
   H2O + 1-acylglycerophosphoethanolamine (16:1) → H+ + palmitoleate + sn-glycero-3-phosphoethanolamine  (cell envelope)
   Genes: PLB2 or PLB1

463. PE phospholipase B (1-18:0, 2-16:1), cell envelope (r_3048), EC 3.1.1.5
   H2O + phosphatidylethanolamine (1-18:0, 2-16:1) → H+ + palmitoleate + 1-acylglycerophosphoethanolamine (18:0)  (cell envelope)
   Genes: PLB2 or PLB1

464. LPE phospholipase B (18:0), cell envelope (r_3056), EC 3.1.1.5
   H2O + 1-acylglycerophosphoethanolamine (18:0) → H+ + stearate + sn-glycero-3-phosphoethanolamine  (cell envelope)
   Genes: PLB2 or PLB1

465. PE phospholipase B (1-18:1, 2-16:1), cell envelope (r_3049), EC 3.1.1.5
   H2O + phosphatidylethanolamine (1-18:1, 2-16:1) → H+ + palmitoleate + 1-acylglycerophosphoethanolamine (18:1)  (cell envelope)
   Genes: PLB2 or PLB1

466. LPE phospholipase B (18:1), cell envelope (r_3057), EC 3.1.1.5
   H2O + 1-acylglycerophosphoethanolamine (18:1) → H+ + oleate + sn-glycero-3-phosphoethanolamine  (cell envelope)
   Genes: PLB2 or PLB1

467. PE phospholipase B (1-16:0, 2-18:1), cell envelope (r_3050), EC 3.1.1.5
   H2O + phosphatidylethanolamine (1-16:0, 2-18:1) → H+ + oleate + 1-acylglycerophosphoethanolamine (16:0)  (cell envelope)
   Genes: PLB2 or PLB1

468. PE phospholipase B (1-16:1, 2-18:1), cell envelope (r_3051), EC 3.1.1.5
   H2O + phosphatidylethanolamine (1-16:1, 2-18:1) → H+ + oleate + 1-acylglycerophosphoethanolamine (16:1)  (cell envelope)
   Genes: PLB2 or PLB1

469. PE phospholipase B (1-18:0, 2-18:1), cell envelope (r_3052), EC 3.1.1.5
   H2O + phosphatidylethanolamine (1-18:0, 2-18:1) → H+ + oleate + 1-acylglycerophosphoethanolamine (18:0)  (cell envelope)
   Genes: PLB2 or PLB1

470. PE phospholipase B (1-18:1, 2-18:1), cell envelope (r_3053), EC 3.1.1.5
   H2O + phosphatidylethanolamine (1-18:1, 2-18:1) → H+ + oleate + 1-acylglycerophosphoethanolamine (18:1)  (cell envelope)
   Genes: PLB2 or PLB1

471. PS phospholipase B (1-16:0, 2-16:1), cell envelope (r_3058), EC 3.1.1.5
   H2O + phosphatidyl-L-serine (1-16:0, 2-16:1) → H+ + palmitoleate + 1-acylglycerophosphoserine (16:0)  (cell envelope)
   Genes: PLB2 or PLB3

472. LPS phospholipase B (16:0), cell envelope (r_3066), EC 3.1.1.5
   H2O + 1-acylglycerophosphoserine (16:0) → H+ + palmitate + sn-glycero-3-phosphoserine  (cell envelope)
   Genes: PLB2 or PLB3

473. PS phospholipase B (1-16:1, 2-16:1), cell envelope (r_3059), EC 3.1.1.5
   H2O + phosphatidyl-L-serine (1-16:1, 2-16:1) → H+ + palmitoleate + 1-acylglycerophosphoserine (16:1)  (cell envelope)
   Genes: PLB2 or PLB3

474. LPS phospholipase B (16:1), cell envelope (r_3067), EC 3.1.1.5
   H2O + 1-acylglycerophosphoserine (16:1) → H+ + palmitoleate + sn-glycero-3-phosphoserine  (cell envelope)
   Genes: PLB2 or PLB3

475. PS phospholipase B (1-18:0, 2-16:1), cell envelope (r_3060), EC 3.1.1.5
   H2O + phosphatidyl-L-serine (1-18:0, 2-16:1) → H+ + palmitoleate + 1-acylglycerophosphoserine (18:0)  (cell envelope)
   Genes: PLB2 or PLB3

476. LPS phospholipase B (18:0), cell envelope (r_3068), EC 3.1.1.5
   H2O + 1-acylglycerophosphoserine (18:0) → H+ + stearate + sn-glycero-3-phosphoserine  (cell envelope)
   Genes: PLB2 or PLB3

477. PS phospholipase B (1-18:1, 2-16:1), cell envelope (r_3061), EC 3.1.1.5
   H2O + phosphatidyl-L-serine (1-18:1, 2-16:1) → H+ + palmitoleate + 1-acylglycerophosphoserine (18:1)  (cell envelope)
   Genes: PLB2 or PLB3

478. LPS phospholipase B (18:1), cell envelope (r_3069), EC 3.1.1.5
   H2O + 1-acylglycerophosphoserine (18:1) → H+ + oleate + sn-glycero-3-phosphoserine  (cell envelope)
   Genes: PLB2 or PLB3

479. PS phospholipase B (1-16:0, 2-18:1), cell envelope (r_3062), EC 3.1.1.5
   H2O + phosphatidyl-L-serine (1-16:0, 2-18:1) → H+ + oleate + 1-acylglycerophosphoserine (16:0)  (cell envelope)
   Genes: PLB2 or PLB3

480. PS phospholipase B (1-16:1, 2-18:1), cell envelope (r_3063), EC 3.1.1.5
   H2O + phosphatidyl-L-serine (1-16:1, 2-18:1) → H+ + oleate + 1-acylglycerophosphoserine (16:1)  (cell envelope)
   Genes: PLB2 or PLB3

481. PS phospholipase B (1-18:0, 2-18:1), cell envelope (r_3064), EC 3.1.1.5
   H2O + phosphatidyl-L-serine (1-18:0, 2-18:1) → H+ + oleate + 1-acylglycerophosphoserine (18:0)  (cell envelope)
   Genes: PLB2 or PLB3

482. PS phospholipase B (1-18:1, 2-18:1), cell envelope (r_3065), EC 3.1.1.5
   H2O + phosphatidyl-L-serine (1-18:1, 2-18:1) → H+ + oleate + 1-acylglycerophosphoserine (18:1)  (cell envelope)
   Genes: PLB2 or PLB3

483. PI phospholipase B (1-16:0, 2-16:1), cell envelope (r_3070), EC 3.1.1.5
   1-phosphatidyl-1D-myo-inositol (1-16:0, 2-16:1) + H2O → H+ + palmitoleate + 1-acylglycerophosphoinositol (16:0)  (cell envelope)
   Genes: PLB3

484. LPI phospholipase B (16:0), cell envelope (r_3078), EC 3.1.1.5
   H2O + 1-acylglycerophosphoinositol (16:0) → H+ + palmitate + 1-(sn-glycero-3-phospho)-1D-myo-inositol  (cell envelope)
   Genes: PLB3

485. PI phospholipase B (1-16:1, 2-16:1), cell envelope (r_3071), EC 3.1.1.5
   1-phosphatidyl-1D-myo-inositol (1-16:1, 2-16:1) + H2O → H+ + palmitoleate + 1-acylglycerophosphoinositol (16:1)  (cell envelope)
   Genes: PLB3

486. LPI phospholipase B (16:1), cell envelope (r_3079), EC 3.1.1.5
   H2O + 1-acylglycerophosphoinositol (16:1) → H+ + palmitoleate + 1-(sn-glycero-3-phospho)-1D-myo-inositol  (cell envelope)
   Genes: PLB3

487. PI phospholipase B (1-18:0, 2-16:1), cell envelope (r_3072), EC 3.1.1.5
   1-phosphatidyl-1D-myo-inositol (1-18:0, 2-16:1) + H2O → H+ + palmitoleate + 1-acylglycerophosphoinositol (18:0)  (cell envelope)
   Genes: PLB3

488. LPI phospholipase B (18:0), cell envelope (r_3080), EC 3.1.1.5
   H2O + 1-acylglycerophosphoinositol (18:0) → H+ + stearate + 1-(sn-glycero-3-phospho)-1D-myo-inositol  (cell envelope)
   Genes: PLB3

489. PI phospholipase B (1-18:1, 2-16:1), cell envelope (r_3073), EC 3.1.1.5
   1-phosphatidyl-1D-myo-inositol (1-18:1, 2-16:1) + H2O → H+ + palmitoleate + 1-acylglycerophosphoinositol (18:1)  (cell envelope)
   Genes: PLB3

490. LPI phospholipase B (18:1), cell envelope (r_3081), EC 3.1.1.5
   H2O + 1-acylglycerophosphoinositol (18:1) → H+ + oleate + 1-(sn-glycero-3-phospho)-1D-myo-inositol  (cell envelope)
   Genes: PLB3

491. PI phospholipase B (1-16:0, 2-18:1), cell envelope (r_3074), EC 3.1.1.5
   1-phosphatidyl-1D-myo-inositol (1-16:0, 2-18:1) + H2O → H+ + oleate + 1-acylglycerophosphoinositol (16:0)  (cell envelope)
   Genes: PLB3

492. PI phospholipase B (1-16:1, 2-18:1), cell envelope (r_3075), EC 3.1.1.5
   1-phosphatidyl-1D-myo-inositol (1-16:1, 2-18:1) + H2O → H+ + oleate + 1-acylglycerophosphoinositol (16:1)  (cell envelope)
   Genes: PLB3

493. PI phospholipase B (1-18:0, 2-18:1), cell envelope (r_3076), EC 3.1.1.5
   1-phosphatidyl-1D-myo-inositol (1-18:0, 2-18:1) + H2O → H+ + oleate + 1-acylglycerophosphoinositol (18:0)  (cell envelope)
   Genes: PLB3

494. PI phospholipase B (1-18:1, 2-18:1), cell envelope (r_3077), EC 3.1.1.5
   1-phosphatidyl-1D-myo-inositol (1-18:1, 2-18:1) + H2O → H+ + oleate + 1-acylglycerophosphoinositol (18:1)  (cell envelope)
   Genes: PLB3

495. PC phospholipase D (1-16:0, 2-16:1), cell envelope (r_3104), EC 3.1.4.4
   phosphatidylcholine (1-16:0, 2-16:1) + H2O → choline + H+ + phosphatidate (1-16:0, 2-16:1)  (cell envelope)
   Genes: SPO14

496. PC phospholipase D (1-16:1, 2-16:1), cell envelope (r_3105), EC 3.1.4.4
   H2O + phosphatidylcholine (1-16:1, 2-16:1) → choline + H+ + phosphatidate (1-16:1, 2-16:1)  (cell envelope)
   Genes: SPO14

497. PC phospholipase D (1-18:0, 2-16:1), cell envelope (r_3106), EC 3.1.4.4
   H2O + phosphatidylcholine (1-18:0, 2-16:1) → choline + H+ + phosphatidate (1-18:0, 2-16:1)  (cell envelope)
   Genes: SPO14

498. PC phospholipase D (1-18:1, 2-16:1), cell envelope (r_3107), EC 3.1.4.4
   H2O + phosphatidylcholine (1-18:1, 2-16:1) → choline + H+ + phosphatidate (1-18:1, 2-16:1)  (cell envelope)
   Genes: SPO14

499. PC phospholipase D (1-16:0, 2-18:1), cell envelope (r_3108), EC 3.1.4.4
   H2O + phosphatidylcholine (1-16:0, 2-18:1) → choline + H+ + phosphatidate (1-16:0, 2-18:1)  (cell envelope)
   Genes: SPO14

500. PC phospholipase D (1-16:1, 2-18:1), cell envelope (r_3109), EC 3.1.4.4
   H2O + phosphatidylcholine (1-16:1, 2-18:1) → choline + H+ + phosphatidate (1-16:1, 2-18:1)  (cell envelope)
   Genes: SPO14

501. PC phospholipase D (1-18:0, 2-18:1), cell envelope (r_3110), EC 3.1.4.4
   H2O + phosphatidylcholine (1-18:0, 2-18:1) → choline + H+ + phosphatidate (1-18:0, 2-18:1)  (cell envelope)
   Genes: SPO14

502. PC phospholipase D (1-18:1, 2-18:1), cell envelope (r_3111), EC 3.1.4.4
   H2O + phosphatidylcholine (1-18:1, 2-18:1) → choline + H+ + phosphatidate (1-18:1, 2-18:1)  (cell envelope)
   Genes: SPO14

503. DGPP phosphatase (1-16:0, 2-16:1), vacuolar membrane (r_3224), EC 3.1.3.4, 3.1.3.81
   H2O + 1,2-diacylglycerol 3-diphosphate (1-16:0, 2-16:1) → phosphatidate (1-16:0, 2-16:1) + phosphate + H+  (vacuolar membrane)
   Genes: DPP1

504. PA phosphatase (1-16:0, 2-16:1), vacuolar membrane (r_2352), EC 3.1.3.4, 3.1.3.81
   phosphatidate (1-16:0, 2-16:1) + H2O → phosphate + diglyceride (1-16:0, 2-16:1)  (vacuolar membrane)
   Genes: DPP1

505. DGPP phosphatase (1-16:1, 2-16:1), vacuolar membrane (r_3225), EC 3.1.3.4, 3.1.3.81
   H2O + 1,2-diacylglycerol 3-diphosphate (1-16:1, 2-16:1) → phosphate + phosphatidate (1-16:1, 2-16:1) + H+  (vacuolar membrane)
   Genes: DPP1

506. PA phosphatase (1-16:1, 2-16:1), vacuolar membrane (r_2354), EC 3.1.3.4, 3.1.3.81
   H2O + phosphatidate (1-16:1, 2-16:1) → phosphate + diglyceride (1-16:1, 2-16:1)  (vacuolar membrane)
   Genes: DPP1

507. DGPP phosphatase (1-18:0, 2-16:1), vacuolar membrane (r_3226), EC 3.1.3.4, 3.1.3.81
   H2O + 1,2-diacylglycerol 3-diphosphate (1-18:0, 2-16:1) → phosphate + phosphatidate (1-18:0, 2-16:1) + H+  (vacuolar membrane)
   Genes: DPP1

508. PA phosphatase (1-18:0, 2-16:1), vacuolar membrane (r_2356), EC 3.1.3.4, 3.1.3.81
   H2O + phosphatidate (1-18:0, 2-16:1) → phosphate + diglyceride (1-18:0, 2-16:1)  (vacuolar membrane)
   Genes: DPP1

509. DGPP phosphatase (1-18:1, 2-16:1), vacuolar membrane (r_3227), EC 3.1.3.4, 3.1.3.81
   H2O + 1,2-diacylglycerol 3-diphosphate (1-18:1, 2-16:1) → phosphate + phosphatidate (1-18:1, 2-16:1) + H+  (vacuolar membrane)
   Genes: DPP1

510. PA phosphatase (1-18:1, 2-16:1), vacuolar membrane (r_2358), EC 3.1.3.4, 3.1.3.81
   H2O + phosphatidate (1-18:1, 2-16:1) → phosphate + diglyceride (1-18:1, 2-16:1)  (vacuolar membrane)
   Genes: DPP1

511. DGPP phosphatase (1-16:0, 2-18:1), vacuolar membrane (r_3228), EC 3.1.3.4, 3.1.3.81
   H2O + 1,2-diacylglycerol 3-diphosphate (1-16:0, 2-18:1) → phosphate + phosphatidate (1-16:0, 2-18:1) + H+  (vacuolar membrane)
   Genes: DPP1

512. PA phosphatase (1-16:0, 2-18:1), vacuolar membrane (r_2353), EC 3.1.3.4, 3.1.3.81
   H2O + phosphatidate (1-16:0, 2-18:1) → phosphate + diglyceride (1-16:0, 2-18:1)  (vacuolar membrane)
   Genes: DPP1

513. DGPP phosphatase (1-16:1, 2-18:1), vacuolar membrane (r_3229), EC 3.1.3.4, 3.1.3.81
   H2O + 1,2-diacylglycerol 3-diphosphate (1-16:1, 2-18:1) → phosphate + phosphatidate (1-16:1, 2-18:1) + H+  (vacuolar membrane)
   Genes: DPP1

514. PA phosphatase (1-16:1, 2-18:1), vacuolar membrane (r_2355), EC 3.1.3.4, 3.1.3.81
   H2O + phosphatidate (1-16:1, 2-18:1) → phosphate + diglyceride (1-16:1, 2-18:1)  (vacuolar membrane)
   Genes: DPP1

515. DGPP phosphatase (1-18:0, 2-18:1), vacuolar membrane (r_3230), EC 3.1.3.4, 3.1.3.81
   H2O + 1,2-diacylglycerol 3-diphosphate (1-18:0, 2-18:1) → phosphate + phosphatidate (1-18:0, 2-18:1) + H+  (vacuolar membrane)
   Genes: DPP1

516. PA phosphatase (1-18:0, 2-18:1), vacuolar membrane (r_2357), EC 3.1.3.4, 3.1.3.81
   H2O + phosphatidate (1-18:0, 2-18:1) → phosphate + diglyceride (1-18:0, 2-18:1)  (vacuolar membrane)
   Genes: DPP1

517. DGPP phosphatase (1-18:1, 2-18:1), vacuolar membrane (r_3231), EC 3.1.3.4, 3.1.3.81
   H2O + 1,2-diacylglycerol 3-diphosphate (1-18:1, 2-18:1) → phosphate + phosphatidate (1-18:1, 2-18:1) + H+  (vacuolar membrane)
   Genes: DPP1

518. PA phosphatase (1-18:1, 2-18:1), vacuolar membrane (r_2359), EC 3.1.3.4, 3.1.3.81
   H2O + phosphatidate (1-18:1, 2-18:1) → phosphate + diglyceride (1-18:1, 2-18:1)  (vacuolar membrane)
   Genes: DPP1

519. lysoPA phosphatase (16:0), vacuolar membrane (r_3244), EC 3.1.3.4, 3.1.3.81
   H2O + 1-acyl-sn-glycerol 3-phosphate (16:0) → phosphate + 1-monoglyceride (16:0)  (vacuolar membrane)
   Genes: DPP1

520. lysoPA phosphatase (16:1), vacuolar membrane (r_3245), EC 3.1.3.4, 3.1.3.81
   H2O + 1-acyl-sn-glycerol 3-phosphate (16:1) → phosphate + 1-monoglyceride (16:1)  (vacuolar membrane)
   Genes: DPP1

521. lysoPA phosphatase (18:0), vacuolar membrane (r_3246), EC 3.1.3.4, 3.1.3.81
   H2O + 1-acyl-sn-glycerol 3-phosphate (18:0) → phosphate + 1-monoglyceride (18:0)  (vacuolar membrane)
   Genes: DPP1

522. lysoPA phosphatase (18:1), vacuolar membrane (r_3247), EC 3.1.3.4, 3.1.3.81
   H2O + 1-acyl-sn-glycerol 3-phosphate (18:1) → phosphate + 1-monoglyceride (18:1)  (vacuolar membrane)
   Genes: DPP1

523. TAG lipase (1-16:0, 2-16:1, 3-16:0), lipid particle (r_3264), EC 3.1.1.-, 3.1.1.3
   triglyceride (1-16:0, 2-16:1, 3-16:0) + H2O → H+ + palmitate + diglyceride (1-16:0, 2-16:1)  (lipid particle)
   Genes: LDH1 or TGL4 or TGL3 or TGL5 or ATG15

524. TAG lipase (1-16:0, 2-16:1, 3-16:1), lipid particle (r_3265), EC 3.1.1.-, 3.1.1.3
   triglyceride (1-16:0, 2-16:1, 3-16:1) + H2O → H+ + palmitoleate + diglyceride (1-16:0, 2-16:1)  (lipid particle)
   Genes: LDH1 or TGL4 or TGL3 or TGL5

525. TAG lipase (1-16:0, 2-16:1, 3-18:0), lipid particle (r_3266), EC 3.1.1.-, 3.1.1.3
   triglyceride (1-16:0, 2-16:1, 3-18:0) + H2O → H+ + stearate + diglyceride (1-16:0, 2-16:1)  (lipid particle)
   Genes: LDH1 or TGL4 or TGL3 or TGL5

526. TAG lipase (1-16:0, 2-16:1, 3-18:1), lipid particle (r_3267), EC 3.1.1.-, 3.1.1.3
   triglyceride (1-16:0, 2-16:1, 3-18:1) + H2O → H+ + oleate + diglyceride (1-16:0, 2-16:1)  (lipid particle)
   Genes: LDH1 or TGL4 or TGL3 or TGL5

527. TAG lipase (1-16:1, 2-16:1, 3-16:0), lipid particle (r_3268), EC 3.1.1.-, 3.1.1.3
   triglyceride (1-16:1, 2-16:1, 3-16:0) + H2O → H+ + palmitate + diglyceride (1-16:1, 2-16:1)  (lipid particle)
   Genes: LDH1 or TGL4 or TGL3 or TGL5

528. TAG lipase (1-16:1, 2-16:1, 3-16:1), lipid particle (r_3269), EC 3.1.1.-, 3.1.1.3
   triglyceride (1-16:1, 2-16:1, 3-16:1) + H2O → H+ + palmitoleate + diglyceride (1-16:1, 2-16:1)  (lipid particle)
   Genes: LDH1 or TGL4 or TGL3 or TGL5

529. TAG lipase (1-16:1, 2-16:1, 3-18:0), lipid particle (r_3270), EC 3.1.1.-, 3.1.1.3
   triglyceride (1-16:1, 2-16:1, 3-18:0) + H2O → H+ + stearate + diglyceride (1-16:1, 2-16:1)  (lipid particle)
   Genes: LDH1 or TGL4 or TGL3 or TGL5

530. TAG lipase (1-16:1, 2-16:1, 3-18:1), lipid particle (r_3271), EC 3.1.1.-, 3.1.1.3
   triglyceride (1-16:1, 2-16:1, 3-18:1) + H2O → H+ + oleate + diglyceride (1-16:1, 2-16:1)  (lipid particle)
   Genes: LDH1 or TGL4 or TGL3 or TGL5

531. TAG lipase (1-18:0, 2-16:1, 3-16:0), lipid particle (r_3272), EC 3.1.1.-, 3.1.1.3
   triglyceride (1-18:0, 2-16:1, 3-16:0) + H2O → H+ + palmitate + diglyceride (1-18:0, 2-16:1)  (lipid particle)
   Genes: LDH1 or TGL4 or TGL3 or TGL5

532. TAG lipase (1-18:0, 2-16:1, 3-16:1), lipid particle (r_3273), EC 3.1.1.-, 3.1.1.3
   triglyceride (1-18:0, 2-16:1, 3-16:1) + H2O → H+ + palmitoleate + diglyceride (1-18:0, 2-16:1)  (lipid particle)
   Genes: LDH1 or TGL4 or TGL3 or TGL5

533. TAG lipase (1-18:0, 2-16:1, 3-18:0), lipid particle (r_3274), EC 3.1.1.-, 3.1.1.3
   triglyceride (1-18:0, 2-16:1, 3-18:0) + H2O → H+ + stearate + diglyceride (1-18:0, 2-16:1)  (lipid particle)
   Genes: LDH1 or TGL4 or TGL3 or TGL5

534. TAG lipase (1-18:0, 2-16:1, 3-18:1), lipid particle (r_3275), EC 3.1.1.-, 3.1.1.3
   triglyceride (1-18:0, 2-16:1, 3-18:1) + H2O → H+ + oleate + diglyceride (1-18:0, 2-16:1)  (lipid particle)
   Genes: LDH1 or TGL4 or TGL3 or TGL5

535. TAG lipase (1-18:1, 2-16:1, 3-16:0), lipid particle (r_3276), EC 3.1.1.-, 3.1.1.3
   triglyceride (1-18:1, 2-16:1, 3-16:0) + H2O → H+ + palmitate + diglyceride (1-18:1, 2-16:1)  (lipid particle)
   Genes: LDH1 or TGL4 or TGL3 or TGL5

536. TAG lipase (1-18:1, 2-16:1, 3-16:1), lipid particle (r_3277), EC 3.1.1.-, 3.1.1.3
   triglyceride (1-18:1, 2-16:1, 3-16:1) + H2O → H+ + palmitoleate + diglyceride (1-18:1, 2-16:1)  (lipid particle)
   Genes: LDH1 or TGL4 or TGL3 or TGL5

537. TAG lipase (1-18:1, 2-16:1, 3-18:0), lipid particle (r_3278), EC 3.1.1.-, 3.1.1.3
   triglyceride (1-18:1, 2-16:1, 3-18:0) + H2O → H+ + stearate + diglyceride (1-18:1, 2-16:1)  (lipid particle)
   Genes: LDH1 or TGL4 or TGL3 or TGL5

538. TAG lipase (1-18:1, 2-16:1, 3-18:1), lipid particle (r_3279), EC 3.1.1.-, 3.1.1.3
   triglyceride (1-18:1, 2-16:1, 3-18:1) + H2O → H+ + oleate + diglyceride (1-18:1, 2-16:1)  (lipid particle)
   Genes: LDH1 or TGL4 or TGL3 or TGL5

539. TAG lipase (1-16:0, 2-18:1, 3-16:0), lipid particle (r_3280), EC 3.1.1.-, 3.1.1.3
   triglyceride (1-16:0, 2-18:1, 3-16:0) + H2O → H+ + palmitate + diglyceride (1-16:0, 2-18:1)  (lipid particle)
   Genes: LDH1 or TGL4 or TGL3 or TGL5

540. TAG lipase (1-16:0, 2-18:1, 3-16:1), lipid particle (r_3281), EC 3.1.1.-, 3.1.1.3
   triglyceride (1-16:0, 2-18:1, 3-16:1) + H2O → H+ + palmitoleate + diglyceride (1-16:0, 2-18:1)  (lipid particle)
   Genes: LDH1 or TGL4 or TGL3 or TGL5

541. TAG lipase (1-16:0, 2-18:1, 3-18:0), lipid particle (r_3282), EC 3.1.1.-, 3.1.1.3
   triglyceride (1-16:0, 2-18:1, 3-18:0) + H2O → H+ + stearate + diglyceride (1-16:0, 2-18:1)  (lipid particle)
   Genes: LDH1 or TGL4 or TGL3 or TGL5

542. TAG lipase (1-16:0, 2-18:1, 3-18:1), lipid particle (r_3283), EC 3.1.1.-, 3.1.1.3
   triglyceride (1-16:0, 2-18:1, 3-18:1) + H2O → H+ + oleate + diglyceride (1-16:0, 2-18:1)  (lipid particle)
   Genes: LDH1 or TGL4 or TGL3 or TGL5

543. TAG lipase (1-16:1, 2-18:1, 3-16:0), lipid particle (r_3284), EC 3.1.1.-, 3.1.1.3
   triglyceride (1-16:1, 2-18:1, 3-16:0) + H2O → H+ + palmitate + diglyceride (1-16:1, 2-18:1)  (lipid particle)
   Genes: LDH1 or TGL4 or TGL3 or TGL5

544. TAG lipase (1-16:1, 2-18:1, 3-16:1), lipid particle (r_3285), EC 3.1.1.-, 3.1.1.3
   triglyceride (1-16:1, 2-18:1, 3-16:1) + H2O → H+ + palmitoleate + diglyceride (1-16:1, 2-18:1)  (lipid particle)
   Genes: LDH1 or TGL4 or TGL3 or TGL5

545. TAG lipase (1-16:1, 2-18:1, 3-18:0), lipid particle (r_3286), EC 3.1.1.-, 3.1.1.3
   triglyceride (1-16:1, 2-18:1, 3-18:0) + H2O → H+ + stearate + diglyceride (1-16:1, 2-18:1)  (lipid particle)
   Genes: LDH1 or TGL4 or TGL3 or TGL5

546. TAG lipase (1-16:1, 2-18:1, 3-18:1), lipid particle (r_3287), EC 3.1.1.-, 3.1.1.3
   triglyceride (1-16:1, 2-18:1, 3-18:1) + H2O → H+ + oleate + diglyceride (1-16:1, 2-18:1)  (lipid particle)
   Genes: LDH1 or TGL4 or TGL3 or TGL5

547. TAG lipase (1-18:0, 2-18:1, 3-16:0), lipid particle (r_3288), EC 3.1.1.-, 3.1.1.3
   triglyceride (1-18:0, 2-18:1, 3-16:0) + H2O → H+ + palmitate + diglyceride (1-18:0, 2-18:1)  (lipid particle)
   Genes: LDH1 or TGL4 or TGL3 or TGL5

548. TAG lipase (1-18:0, 2-18:1, 3-16:1), lipid particle (r_3289), EC 3.1.1.-, 3.1.1.3
   triglyceride (1-18:0, 2-18:1, 3-16:1) + H2O → H+ + palmitoleate + diglyceride (1-18:0, 2-18:1)  (lipid particle)
   Genes: LDH1 or TGL4 or TGL3 or TGL5

549. TAG lipase (1-18:0, 2-18:1, 3-18:0), lipid particle (r_3290), EC 3.1.1.-, 3.1.1.3
   triglyceride (1-18:0, 2-18:1, 3-18:0) + H2O → H+ + stearate + diglyceride (1-18:0, 2-18:1)  (lipid particle)
   Genes: LDH1 or TGL4 or TGL3 or TGL5

550. TAG lipase (1-18:0, 2-18:1, 3-18:1), lipid particle (r_3291), EC 3.1.1.-, 3.1.1.3
   triglyceride (1-18:0, 2-18:1, 3-18:1) + H2O → H+ + oleate + diglyceride (1-18:0, 2-18:1)  (lipid particle)
   Genes: LDH1 or TGL4 or TGL3 or TGL5

551. TAG lipase (1-18:1, 2-18:1, 3-16:0), lipid particle (r_3292), EC 3.1.1.-, 3.1.1.3
   triglyceride (1-18:1, 2-18:1, 3-16:0) + H2O → H+ + palmitate + diglyceride (1-18:1, 2-18:1)  (lipid particle)
   Genes: LDH1 or TGL4 or TGL3 or TGL5

552. TAG lipase (1-18:1, 2-18:1, 3-16:1), lipid particle (r_3293), EC 3.1.1.-, 3.1.1.3
   triglyceride (1-18:1, 2-18:1, 3-16:1) + H2O → H+ + palmitoleate + diglyceride (1-18:1, 2-18:1)  (lipid particle)
   Genes: LDH1 or TGL4 or TGL3 or TGL5

553. TAG lipase (1-18:1, 2-18:1, 3-18:0), lipid particle (r_3294), EC 3.1.1.-, 3.1.1.3
   triglyceride (1-18:1, 2-18:1, 3-18:0) + H2O → H+ + stearate + diglyceride (1-18:1, 2-18:1)  (lipid particle)
   Genes: LDH1 or TGL4 or TGL3 or TGL5

554. TAG lipase (1-18:1, 2-18:1, 3-18:1), lipid particle (r_3295), EC 3.1.1.-, 3.1.1.3
   triglyceride (1-18:1, 2-18:1, 3-18:1) + H2O → H+ + oleate + diglyceride (1-18:1, 2-18:1)  (lipid particle)
   Genes: LDH1 or TGL4 or TGL3 or TGL5

555. PC phospholipase A2 (1-16:0, 2-16:1), lipid particle (r_3316), EC 3.1.1.3
   H2O + phosphatidylcholine (1-16:0, 2-16:1) → H+ + palmitoleate + 1-acylglycerophosphocholine (16:0)  (lipid particle)
   Genes: TGL4

556. PC phospholipase A2 (1-16:1, 2-16:1), lipid particle (r_3317), EC 3.1.1.3
   H2O + phosphatidylcholine (1-16:1, 2-16:1) → H+ + palmitoleate + 1-acylglycerophosphocholine (16:1)  (lipid particle)
   Genes: TGL4

557. PC phospholipase A2 (1-18:0, 2-16:1), lipid particle (r_3318), EC 3.1.1.3
   H2O + phosphatidylcholine (1-18:0, 2-16:1) → H+ + palmitoleate + 1-acylglycerophosphocholine (18:0)  (lipid particle)
   Genes: TGL4

558. PC phospholipase A2 (1-18:1, 2-16:1), lipid particle (r_3319), EC 3.1.1.3
   H2O + phosphatidylcholine (1-18:1, 2-16:1) → H+ + palmitoleate + 1-acylglycerophosphocholine (18:1)  (lipid particle)
   Genes: TGL4

559. PC phospholipase A2 (1-16:0, 2-18:1), lipid particle (r_3320), EC 3.1.1.3
   H2O + phosphatidylcholine (1-16:0, 2-18:1) → H+ + oleate + 1-acylglycerophosphocholine (16:0)  (lipid particle)
   Genes: TGL4

560. PC phospholipase A2 (1-16:1, 2-18:1), lipid particle (r_3321), EC 3.1.1.3
   H2O + phosphatidylcholine (1-16:1, 2-18:1) → H+ + oleate + 1-acylglycerophosphocholine (16:1)  (lipid particle)
   Genes: TGL4

561. PC phospholipase A2 (1-18:0, 2-18:1), lipid particle (r_3322), EC 3.1.1.3
   H2O + phosphatidylcholine (1-18:0, 2-18:1) → H+ + oleate + 1-acylglycerophosphocholine (18:0)  (lipid particle)
   Genes: TGL4

562. PC phospholipase A2 (1-18:1, 2-18:1), lipid particle (r_3323), EC 3.1.1.3
   H2O + phosphatidylcholine (1-18:1, 2-18:1) → H+ + oleate + 1-acylglycerophosphocholine (18:1)  (lipid particle)
   Genes: TGL4

563. PE phospholipase A2 (1-16:0, 2-16:1), lipid particle (r_3324), EC 3.1.1.3
   H2O + phosphatidylethanolamine (1-16:0, 2-16:1) → H+ + palmitoleate + 1-acylglycerophosphoethanolamine (16:0)  (lipid particle)
   Genes: TGL4

564. PE phospholipase A2 (1-16:1, 2-16:1), lipid particle (r_3325), EC 3.1.1.3
   H2O + phosphatidylethanolamine (1-16:1, 2-16:1) → H+ + palmitoleate + 1-acylglycerophosphoethanolamine (16:1)  (lipid particle)
   Genes: TGL4

565. PE phospholipase A2 (1-18:0, 2-16:1), lipid particle (r_3326), EC 3.1.1.3
   H2O + phosphatidylethanolamine (1-18:0, 2-16:1) → H+ + palmitoleate + 1-acylglycerophosphoethanolamine (18:0)  (lipid particle)
   Genes: TGL4

566. PE phospholipase A2 (1-18:1, 2-16:1), lipid particle (r_3327), EC 3.1.1.3
   H2O + phosphatidylethanolamine (1-18:1, 2-16:1) → H+ + palmitoleate + 1-acylglycerophosphoethanolamine (18:1)  (lipid particle)
   Genes: TGL4

567. PE phospholipase A2 (1-16:0, 2-18:1), lipid particle (r_3328), EC 3.1.1.3
   H2O + phosphatidylethanolamine (1-16:0, 2-18:1) → H+ + oleate + 1-acylglycerophosphoethanolamine (16:0)  (lipid particle)
   Genes: TGL4

568. PE phospholipase A2 (1-16:1, 2-18:1), lipid particle (r_3329), EC 3.1.1.3
   H2O + phosphatidylethanolamine (1-16:1, 2-18:1) → H+ + oleate + 1-acylglycerophosphoethanolamine (16:1)  (lipid particle)
   Genes: TGL4

569. PE phospholipase A2 (1-18:0, 2-18:1), lipid particle (r_3330), EC 3.1.1.3
   H2O + phosphatidylethanolamine (1-18:0, 2-18:1) → H+ + oleate + 1-acylglycerophosphoethanolamine (18:0)  (lipid particle)
   Genes: TGL4

570. PE phospholipase A2 (1-18:1, 2-18:1), lipid particle (r_3331), EC 3.1.1.3
   H2O + phosphatidylethanolamine (1-18:1, 2-18:1) → H+ + oleate + 1-acylglycerophosphoethanolamine (18:1)  (lipid particle)
   Genes: TGL4

571. glycerol-3-phosphate dehydrogenase (fad) (r_0490), EC 1.1.5.3
   FAD + glycerol 3-phosphate → dihydroxyacetone phosphate + FADH2  (mitochondrion)
   Genes: GUT2

572. glycerol-3-phosphate dehydrogenase (NAD) (r_0492), EC 1.1.1.8
   dihydroxyacetone phosphate + H+ + NADH → glycerol 3-phosphate + NAD  (mitochondrion)
   Genes: GPD2